Path2Models BMID000000142579: Reactions with no subsystem
Organism: Taylorella asinigenitalis 14/45
16 reactions and 26 genes.

1. succinate:acceptor oxidoreductase (MNXR56677_i), EC 1.3.99.1
   AH2 + fumarate(2-) ⇌ succinate(2-) + an oxidized electron acceptor  (intracellular)
   Genes: KUM_0430 or KUM_0431 or KUM_0432 or KUM_0433

2. O3-acetyl-L-serine:thiosulfate 2-amino-2-carboxyethyltransferase (reducing, L-cysteine-forming) (MNXR15807_i), EC 2.5.1.47, 2.5.1.49, 4.2.99.8
   H(+) + thioredoxin + trioxidosulfanidosulfate(1-) + O-acetyl-L-serine zwitterion ⇌ thioredoxin disulfide + acetate + L-cysteine zwitterion + HSO(3)(-)  (intracellular)
   Genes: KUM_0846 or KUM_0146

3. citrate oxaloacetate-lyase (forming acetate from the pro-S carboxymethyl group of citrate) (MNXR1171_i), EC 4.1.3.6
   citrate ⇌ acetate + oxaloacetate  (intracellular)
   Genes: KUM_1148 or KUM_0435

4. 2-Acetolactate pyruvate-lyase (carboxylating) (MNXR56370_i), EC 2.2.1.6
   pyruvate + 2-Hydroxyethyl-ThPP ⇌ H(+) + 2-acetyllactate + Thiamine diphosphate  (intracellular)
   Genes: KUM_0348 or KUM_0349

5. methanol:hydrogen-peroxide oxidoreductase (MNXR4427_i), EC 1.11.1.21, 1.11.1.6, 1.11.1.7
   2 H2O + formaldehyde ⇌ methanol + hydrogen peroxide  (intracellular)
   Genes: KUM_0610

6. citrate hydroxymutase (MNXR30608_i), EC 4.2.1.3
   isocitrate(3-) ⇌ citrate  (intracellular)
   Genes: KUM_0364

7. pyruvate:NAD+ 2-oxidoreductase (CoA-acetylating) (MNXR4132_i), EC 1.2.1.-, 1.2.1.51, 1.2.4.1, 1.8.1.4, 2.3.1.12
   CoA + pyruvate + NAD(+) ⇌ NADH(2-) + CO(2) + acetyl-CoA(4-)  (intracellular)
   Genes: KUM_0115 or KUM_0116 or KUM_0117 or KUM_0463

8. Acetyl-CoA:carbon-dioxide ligase (ADP-forming) (MNXR48676_i), EC 6.4.1.2
   acetyl-CoA(4-) + Carboxybiotin-carboxyl-carrier protein ⇌ malonyl-CoA(5-) + Holo-[carboxylase]  (intracellular)
   Genes: KUM_0378 or KUM_0555 or KUM_1005 or KUM_1006

9. biotin-carboxyl-carrier-protein:carbon-dioxide ligase (ADP-forming) (MNXR48675_i), EC 6.3.4.14
   ATP + bicarbonate + Holo-[carboxylase] ⇌ Carboxybiotin-carboxyl-carrier protein + ADP + phosphate  (intracellular)
   Genes: KUM_1006 or KUM_0378 or KUM_0555 or KUM_1005

10. 2-Oxoglutarate dehydrogenase complex (MNXR595_i), EC 1.2.1.52, 1.2.4.2, 1.8.1.4, 2.3.1.61
   CoA + 2-oxoglutarate + NAD(+) ⇌ NADH(2-) + CO(2) + succinyl-CoA(5-)  (intracellular)
   Genes: KUM_0115 or KUM_0461 or KUM_0462 or KUM_0463

11. 2-oxoglutarate:[dihydrolipoyllysine-residue succinyltransferase]-lipoyllysine 2-oxidoreductase (decarboxylating, acceptor-succinylating) (MNXR48458_i), EC 1.2.4.2
   2 H(+) + 2-oxoglutarate + Enzyme N6-(lipoyl)lysine ⇌ CO(2) + [Dihydrolipoyllysine-residue succinyltransferase] S-succinyldihydrolipoyllysine  (intracellular)
   Genes: KUM_0115 or KUM_0461 or KUM_0462 or KUM_0463

12. RXN-13158.c (MNXR5662_i), EC 1.1.1.85
   NAD(+) + (2R,3S)-3-isopropylmalate(2-) ⇌ NADH(2-) + CO(2) + 4-methyl-2-oxopentanoate  (intracellular)
   Genes: KUM_0023

13. 3-isopropylmalate dehydratase (MNXR6217_i), EC 4.2.1.33
   (2S)-2-isopropylmalate(2-) ⇌ (2R,3S)-3-isopropylmalate(2-)  (intracellular)
   Genes: KUM_0021 or KUM_0022

14. BIOMASS_REACTION
   glycine + L-tyrosine zwitterion + L-aspartate(1-) + L-lysinium(1+) + L-threonine zwitterion + L-isoleucine zwitterion + L-leucine zwitterion + L-valine zwitterion + L-argininium(1+) + L-asparagine zwitterion + glutamate(1-) + L-glutamine zwitterion + L-proline + L-histidine zwitterion + L-alanine zwitterion + L-serine + L-cysteine zwitterion + L-methionine zwitterion + L-phenylalanine + L-tryptophan zwitterion + AMP + GMP(3-) + CMP + UMP(2-) + dAMP + dGMP(2-) + dCMP(2-) + dTMP + glycogen + ATP → ADP + phosphate + biomass  (biomass)

15. R07465 (MNXR17319_i)
   2-iminoacetate + C15815 + L-tyrosine zwitterion ⇌ 4-methyl-5-(2-phosphonatooxyethyl)thiazole(2-)  (intracellular)
   Genes: KUM_0634

16. R07464 (MNXR17318_i)
   4-methyl-5-(2-phosphonatooxyethyl)thiazole(2-) ⇌ C15815 + 1-deoxy-D-xylulose 5-phosphate(2-) + L-tyrosine zwitterion  (intracellular)
   Genes: KUM_0634

Genes: KUM_0430, KUM_0431, KUM_0432, KUM_0433, KUM_1148, KUM_0435, KUM_1006, KUM_0378, KUM_0555, KUM_1005, KUM_0846, KUM_0146, KUM_0348, KUM_0349, KUM_0610, KUM_0634, KUM_0364, KUM_0115, KUM_0116, KUM_0117, KUM_0463, KUM_0461, KUM_0462, KUM_0023, KUM_0021, KUM_0022